Transport [c, er] in Saccharomyces cerevisiae S288C
Subsystem of The Consensus Genome-Scale Metabolic Model of Yeast (hongzhonglu/digital_cell_course), a genome-scale metabolic model of Saccharomyces cerevisiae S288C. It holds 27 reactions and 3 genes.

- 1D-myo-inositol 1-phosphate [endoplasmic reticulum] ⇌ 1D-myo-inositol 1-phosphate [cytoplasm]. 1D-myo-inositol 1-phosphate transport, no gene assigned.
- ADP [cytoplasm] ⇌ ADP [endoplasmic reticulum]. ADP transport, no gene assigned.
- ATP [cytoplasm] ⇌ ATP [endoplasmic reticulum]. ATP transport, no gene assigned.
- CO2 [cytoplasm] ⇌ CO2 [endoplasmic reticulum]. CO2 transport, no gene assigned.
- CoA [cytoplasm] ⇌ CoA [endoplasmic reticulum]. coenzyme A transport, no gene assigned.
- dolichyl phosphate [cytoplasm] ⇌ dolichyl phosphate [endoplasmic reticulum]. dolichol phosphate transport, no gene assigned.
- ergosta-5,7,22,24(28)-tetraen-3beta-ol [cytoplasm] ⇌ ergosta-5,7,22,24(28)-tetraen-3beta-ol [endoplasmic reticulum]. ergosta-5,6,22,24,(28)-tetraen-3beta-ol transport, no gene assigned.
- ergosterol [endoplasmic reticulum] ⇌ ergosterol [cytoplasm]. ergosterol transport, no gene assigned.
- H+ [cytoplasm] ⇌ H+ [endoplasmic reticulum]. H+ diffusion, no gene assigned.
- hexacosanoyl-CoA [cytoplasm] ⇌ hexacosanoyl-CoA [endoplasmic reticulum]. hexacosanoyl-CoA transport, no gene assigned.
- mannan [cytoplasm] ⇌ mannan [endoplasmic reticulum]. mannan transport, no gene assigned.
- NADP(+) [cytoplasm] ⇌ NADP(+) [endoplasmic reticulum]. NADP(+) transport, no gene assigned.
- NADPH [cytoplasm] ⇌ NADPH [endoplasmic reticulum]. NADPH transport, no gene assigned.
- oxygen [cytoplasm] ⇌ oxygen [endoplasmic reticulum]. O2 transport, no gene assigned.
- palmitoyl-CoA [cytoplasm] ⇌ palmitoyl-CoA [endoplasmic reticulum]. palmitoyl-CoA transport, no gene assigned.
- squalene [cytoplasm] ⇌ squalene [endoplasmic reticulum]. squalene transport, no gene assigned.
- (S)-2,3-epoxysqualene [endoplasmic reticulum] ⇌ (S)-2,3-epoxysqualene [cytoplasm]. squalene-2,3-epoxide transport, no gene assigned.
- tetracosanoyl-CoA [cytoplasm] ⇌ tetracosanoyl-CoA [endoplasmic reticulum]. tetracosanoyl-CoA transport, no gene assigned.
- H2O [cytoplasm] ⇌ H2O [endoplasmic reticulum]. water diffusion, encoded by AQY2 [YLL052C] or AQY1 [YPR192W].
- long-chain base backbone [endoplasmic reticulum] → long-chain base backbone [cytoplasm]. long-chain base transport, no gene assigned. pseudo-reaction part of the SLIMEr formalism (PR #112); units in mg/gDWh
- long-chain base phosphate backbone [endoplasmic reticulum] → long-chain base phosphate backbone [cytoplasm]. long-chain base phosphate transport, no gene assigned. pseudo-reaction part of the SLIMEr formalism (PR #112); units in mg/gDWh
- ATP [cytoplasm] + H2O [cytoplasm] + Mn(2+) [cytoplasm] ⇌ ADP [cytoplasm] + H+ [cytoplasm] + phosphate [cytoplasm] + Mn(2+) [endoplasmic reticulum]. Manganese-transporting ATPase 1 (EC 3.6.3.-), encoded by SPF1 [YEL031W]. added after new annotation (PR #142)
- acetate [cytoplasm] ⇌ acetate [endoplasmic reticulum]. acetate transport, no gene assigned. added after Gapfilling (PR #185); rhea:27814; unknown transporter
- H+ [cytoplasm] + O-phosphoethanolamine [cytoplasm] ⇌ H+ [endoplasmic reticulum] + O-phosphoethanolamine [endoplasmic reticulum]. O-phosphoethanolamine transport, no gene assigned. added after Gapfilling (PR #185); seed:rxn05716; unknown transporter
- UMP [cytoplasm] ⇌ UMP [endoplasmic reticulum]. UMP transport, no gene assigned. added after Gapfilling (PR #185); rhea:27926; unknown transporter
- glutathione [cytoplasm] ⇌ glutathione [endoplasmic reticulum]. glutathione transport, no gene assigned. added after Gapfilling (PR #185); seed:rxn08677; unknown transporter
- UDP-D-glucose [cytoplasm] ⇌ UDP-D-glucose [endoplasmic reticulum]. UDP-D-glucose transport, no gene assigned. added after Gapfilling (PR #185); seed:rxn09353; unknown transporter

Genes: AQY2, AQY1, SPF1